One subsystem of AGORA2 Escherichia coli O55 H7 str 3256 97, a genome-scale metabolic model of Escherichia coli O55 H7 str 3256 97, version 2.01: 1131 reactions (part 4 of 5).

677. Isosorbide 5-Mononitrate  diffusion extracellular to periplasm
   Isosorbide 5-Mononitrate [extracellular space] ⇌ Isosorbide 5-Mononitrate [periplasm]

678. Ketoprofen Glucuronide diffusion extracellular to periplasm
   Ketoprofen Glucuronide [extracellular space] ⇌ Ketoprofen Glucuronide [periplasm]

679. Glucuronate transport in via proton symport Ketoprofen Glucuronide, periplasmatic
   H+ [periplasm] + Ketoprofen Glucuronide [periplasm] → H+ [cytosol] + Ketoprofen Glucuronide [cytosol]

680. beta-glucuronidase reaction product export Ketoprofen (2-(3-Benzoylphenyl)Propionic Acid), periplasmatic
   Ketoprofen (2-(3-Benzoylphenyl)Propionic Acid) [cytosol] → Ketoprofen (2-(3-Benzoylphenyl)Propionic Acid) [periplasm]

681. Ketoprofen (2-(3-Benzoylphenyl)Propionic Acid) diffusion extracellular to periplasm
   Ketoprofen (2-(3-Benzoylphenyl)Propionic Acid) [extracellular space] ⇌ Ketoprofen (2-(3-Benzoylphenyl)Propionic Acid) [periplasm]

682. potassium diffusion extracellular to periplasm
   potassium [extracellular space] ⇌ potassium [periplasm]

683. potassium transport via uniport reversible (facilitated diffusion), periplasmatic
   potassium [periplasm] ⇌ potassium [cytosol]

684. potassium proton antiporter irreversible, periplasmatic
   H+ [periplasm] + potassium [cytosol] → H+ [cytosol] + potassium [periplasm]

685. Lactulose diffusion extracellular to periplasm
   Lactulose [extracellular space] ⇌ Lactulose [periplasm]

686. Lactulose transport via proton symport, periplasmatic
   H+ [periplasm] + Lactulose [periplasm] ⇌ H+ [cytosol] + Lactulose [cytosol]

687. D-lactate diffusion extracellular to periplasm
   D-lactate [extracellular space] ⇌ D-lactate [periplasm]

688. D-Lactate Transport via Proton Symport, periplasmatic
   H+ [periplasm] + D-lactate [periplasm] ⇌ H+ [cytosol] + D-lactate [cytosol]

689. L-lactate diffusion extracellular to periplasm
   L-lactate [extracellular space] ⇌ L-lactate [periplasm]

690. L-Lactate Reversible Transport via Proton Symport, periplasmatic
   H+ [periplasm] + L-lactate [periplasm] ⇌ H+ [cytosol] + L-lactate [cytosol]

691. Lactose diffusion extracellular to periplasm
   Lactose [extracellular space] ⇌ Lactose [periplasm]

692. lactose transport via ABC system (import), periplasmatic
   ATP [cytosol] + H2O [cytosol] + Lactose [periplasm] → ADP [cytosol] + H+ [cytosol] + Lactose [cytosol] + phosphate [cytosol]

693. Lactose transport via proton symport, periplasmatic
   H+ [periplasm] + Lactose [periplasm] ⇌ H+ [cytosol] + Lactose [cytosol]

694. L-cysteate(1-) diffusion extracellular to periplasm
   L-cysteate(1-) [extracellular space] ⇌ L-cysteate(1-) [periplasm]

695. L-cysteate transport via ABC system, periplasmatic
   L-cysteate(1-) [periplasm] + ATP [cytosol] + H2O [cytosol] → L-cysteate(1-) [cytosol] + ADP [cytosol] + H+ [cytosol] + phosphate [cytosol]

696. L-leucine diffusion extracellular to periplasm
   L-leucine [extracellular space] ⇌ L-leucine [periplasm]

697. L-leucine transport via ABC system, periplasmatic
   ATP [cytosol] + H2O [cytosol] + L-leucine [periplasm] → ADP [cytosol] + H+ [cytosol] + L-leucine [cytosol] + phosphate [cytosol]

698. L-leucine reversible transport via proton symport, periplasmatic
   H+ [periplasm] + L-leucine [periplasm] ⇌ H+ [cytosol] + L-leucine [cytosol]

699. beta-glucuronidase reaction product export Losartan-E3174/ losartan-M6, periplasmatic
   Losartan-E3174/ losartan-M6 [cytosol] → Losartan-E3174/ losartan-M6 [periplasm]

700. Losartan-E3174/ losartan-M6 diffusion extracellular to periplasm
   Losartan-E3174/ losartan-M6 [extracellular space] ⇌ Losartan-E3174/ losartan-M6 [periplasm]

701. Losartan-N1-glucuronide diffusion extracellular to periplasm
   Losartan-N1-glucuronide [extracellular space] ⇌ Losartan-N1-glucuronide [periplasm]

702. Glucuronate transport in via proton symport Losartan-N1-glucuronide, periplasmatic
   H+ [periplasm] + Losartan-N1-glucuronide [periplasm] → H+ [cytosol] + Losartan-N1-glucuronide [cytosol]

703. Losartan-M4 (glucuronide derivative) diffusion extracellular to periplasm
   Losartan-M4 (glucuronide derivative) [extracellular space] ⇌ Losartan-M4 (glucuronide derivative) [periplasm]

704. Glucuronate transport in via proton symport Losartan-M4 (glucuronide derivative), periplasmatic
   H+ [periplasm] + Losartan-M4 (glucuronide derivative) [periplasm] → H+ [cytosol] + Losartan-M4 (glucuronide derivative) [cytosol]

705. Losartan-N2-glucuronide / Losartan-M7 diffusion extracellular to periplasm
   Losartan-N2-glucuronide / Losartan-M7 [extracellular space] ⇌ Losartan-N2-glucuronide / Losartan-M7 [periplasm]

706. Glucuronate transport in via proton symport Losartan-N2-glucuronide / Losartan-M7, periplasmatic
   H+ [periplasm] + Losartan-N2-glucuronide / Losartan-M7 [periplasm] → H+ [cytosol] + Losartan-N2-glucuronide / Losartan-M7 [cytosol]

707. beta-glucuronidase reaction product export Losartan, periplasmatic
   Losartan [cytosol] → Losartan [periplasm]

708. Losartan diffusion extracellular to periplasm
   Losartan [extracellular space] ⇌ Losartan [periplasm]

709. Maltohexaose diffusion extracellular to periplasm
   Maltohexaose [extracellular space] ⇌ Maltohexaose [periplasm]

710. maltohexaose transport via ABC system, periplasmatic
   ATP [cytosol] + H2O [cytosol] + Maltohexaose [periplasm] → ADP [cytosol] + H+ [cytosol] + Maltohexaose [cytosol] + phosphate [cytosol]

711. maltotriose diffusion extracellular to periplasm
   maltotriose [extracellular space] ⇌ maltotriose [periplasm]

712. Maltotriose transport via ABC system, periplasmatic, EC 3.6.3
   ATP [cytosol] + H2O [cytosol] + maltotriose [periplasm] → ADP [cytosol] + H+ [cytosol] + maltotriose [cytosol] + phosphate [cytosol]

713. Maltose diffusion extracellular to periplasm
   Maltose [extracellular space] ⇌ Maltose [periplasm]

714. maltose transport via ABC system, periplasmatic, EC 3.6.3.19
   ATP [cytosol] + H2O [cytosol] + Maltose [periplasm] → ADP [cytosol] + H+ [cytosol] + Maltose [cytosol] + phosphate [cytosol]

715. maltose transport via PEP:Pyr PTS, periplasmatic
   Maltose [periplasm] + Phosphoenolpyruvate [cytosol] → Maltose 6-phosphate [cytosol] + Pyruvate [cytosol]

716. (S)-malate(2-) diffusion extracellular to periplasm
   L-malate [extracellular space] ⇌ L-malate [periplasm]

717. Malate transport via proton symport (2 H), periplasmatic
   2 H+ [periplasm] + L-malate [periplasm] → 2 H+ [cytosol] + L-malate [cytosol]

718. D-Mannose 6-phosphate diffusion extracellular to periplasm
   D-Mannose 6-phosphate [extracellular space] ⇌ D-Mannose 6-phosphate [periplasm]

719. Mannose-6-phosphate transport via phosphate antiport, periplasmatic
   D-Mannose 6-phosphate [periplasm] + 2 phosphate [cytosol] → D-Mannose 6-phosphate [cytosol] + 2 phosphate [periplasm]

720. mannotriose (beta-1,4) diffusion extracellular to periplasm
   mannotriose (beta-1,4) [extracellular space] ⇌ mannotriose (beta-1,4) [periplasm]

721. mannotriose transport via ABC transporter, periplasmatic
   ATP [cytosol] + H2O [cytosol] + mannotriose (beta-1,4) [periplasm] → ADP [cytosol] + H+ [cytosol] + mannotriose (beta-1,4) [cytosol] + phosphate [cytosol]

722. D-Mannose diffusion extracellular to periplasm
   D-Mannose [extracellular space] ⇌ D-Mannose [periplasm]

723. mannose transport via ABC transporter, periplasmatic
   ATP [cytosol] + H2O [cytosol] + D-Mannose [periplasm] → ADP [cytosol] + H+ [cytosol] + D-Mannose [cytosol] + phosphate [cytosol]

724. D-mannose transport via PEP:Pyr PTS, periplasmatic
   D-Mannose [periplasm] + Phosphoenolpyruvate [cytosol] → D-Mannose 6-phosphate [cytosol] + Pyruvate [cytosol]

725. Midazolam-Glucuronide diffusion extracellular to periplasm
   Midazolam-Glucuronide [extracellular space] ⇌ Midazolam-Glucuronide [periplasm]

726. Glucuronate transport in via proton symport Midazolam-glucuronide, periplasmatic
   H+ [periplasm] + Midazolam-Glucuronide [periplasm] → H+ [cytosol] + Midazolam-Glucuronide [cytosol]

727. Midazolam Glucuronide diffusion extracellular to periplasm
   Midazolam Glucuronide [extracellular space] ⇌ Midazolam Glucuronide [periplasm]

728. Glucuronate transport in via proton symport Midazolam Glucuronide, periplasmatic
   H+ [periplasm] + Midazolam Glucuronide [periplasm] → H+ [cytosol] + Midazolam Glucuronide [cytosol]

729. beta-glucuronidase reaction product export Midazolam, periplasmatic
   Midazolam [cytosol] → Midazolam [periplasm]

730. Midazolam diffusion extracellular to periplasm
   Midazolam [extracellular space] ⇌ Midazolam [periplasm]

731. Melibiose diffusion extracellular to periplasm
   Melibiose [extracellular space] ⇌ Melibiose [periplasm]

732. Melibiose transport in via symport, reversible, periplasmatic
   H+ [periplasm] + Melibiose [periplasm] ⇌ H+ [cytosol] + Melibiose [cytosol]

733. methanol diffusion extracellular to periplasm
   methanol [extracellular space] ⇌ methanol [periplasm]

734. Methanol Diffusion, periplasmatic
   methanol [periplasm] ⇌ methanol [cytosol]

735. L-methionyl-L-alanine diffusion extracellular to periplasm
   L-methionyl-L-alanine [extracellular space] ⇌ L-methionyl-L-alanine [periplasm]

736. L-methionyl-L-alanine transport via ABC system, periplasmatic
   ATP [cytosol] + H2O [cytosol] + L-methionyl-L-alanine [periplasm] → ADP [cytosol] + H+ [cytosol] + L-methionyl-L-alanine [cytosol] + phosphate [cytosol]

737. L-methionine-R-sulfoxide diffusion extracellular to periplasm
   L-methionine-R-sulfoxide [extracellular space] ⇌ L-methionine-R-sulfoxide [periplasm]

738. L-methionine R-oxide transport via ABC system, periplasmatic
   ATP [cytosol] + H2O [cytosol] + L-methionine-R-sulfoxide [periplasm] → ADP [cytosol] + H+ [cytosol] + L-methionine-R-sulfoxide [cytosol] + phosphate [cytosol]

739. L-Methionine Sulfoxide diffusion extracellular to periplasm
   L-Methionine Sulfoxide [extracellular space] ⇌ L-Methionine Sulfoxide [periplasm]

740. L-methionine S-oxide transport via ABC system, periplasmatic
   ATP [cytosol] + H2O [cytosol] + L-Methionine Sulfoxide [periplasm] → ADP [cytosol] + H+ [cytosol] + L-Methionine Sulfoxide [cytosol] + phosphate [cytosol]

741. D-Methionine diffusion extracellular to periplasm
   D-Methionine [extracellular space] ⇌ D-Methionine [periplasm]

742. D-methionine transport via ABC system, periplasmatic
   ATP [cytosol] + H2O [cytosol] + D-Methionine [periplasm] → ADP [cytosol] + H+ [cytosol] + D-Methionine [cytosol] + phosphate [cytosol]

743. L-methionine diffusion extracellular to periplasm
   L-methionine [extracellular space] ⇌ L-methionine [periplasm]

744. L-methionine transport via ABC system, periplasmatic
   ATP [cytosol] + H2O [cytosol] + L-methionine [periplasm] → ADP [cytosol] + H+ [cytosol] + L-methionine [cytosol] + phosphate [cytosol]

745. magnesium diffusion extracellular to periplasm
   magnesium [extracellular space] ⇌ magnesium [periplasm]

746. magnesium transport via ABC system, periplasmatic
   ATP [cytosol] + H2O [cytosol] + magnesium [periplasm] → ADP [cytosol] + H+ [cytosol] + magnesium [cytosol] + phosphate [cytosol]

747. magnesium transport in/out via permease (no H+), periplasmatic
   magnesium [cytosol] ⇌ magnesium [periplasm]

748. Misonidazole Glucuronide diffusion extracellular to periplasm
   Misonidazole Glucuronide [extracellular space] ⇌ Misonidazole Glucuronide [periplasm]

749. Glucuronate transport in via proton symport Misonidazole Glucuronide, periplasmatic
   H+ [periplasm] + Misonidazole Glucuronide [periplasm] → H+ [cytosol] + Misonidazole Glucuronide [cytosol]

750. beta-glucuronidase reaction product export Misonidazole, periplasmatic
   Misonidazole [cytosol] → Misonidazole [periplasm]

751. Misonidazole diffusion extracellular to periplasm
   Misonidazole [extracellular space] ⇌ Misonidazole [periplasm]

752. Menaquinone Secretion/ Uptake (Menaquinone 8), periplasmatic
   Menaquinone 8 [cytosol] ⇌ Menaquinone 8 [periplasm]

753. Menaquinone 8 diffusion extracellular to periplasm
   Menaquinone 8 [extracellular space] ⇌ Menaquinone 8 [periplasm]

754. Mn2+ diffusion extracellular to periplasm
   Mn2+ [extracellular space] ⇌ Mn2+ [periplasm]

755. manganese transport in via proton symport, periplasmatic
   H+ [periplasm] + Mn2+ [periplasm] → H+ [cytosol] + Mn2+ [cytosol]

756. D-Mannitol diffusion extracellular to periplasm
   D-Mannitol [extracellular space] ⇌ D-Mannitol [periplasm]

757. mannitol transport via PEP:Pyr PTS, periplasmatic
   D-Mannitol [periplasm] + Phosphoenolpyruvate [cytosol] → D-Mannitol 1-phosphate [cytosol] + Pyruvate [cytosol]

758. 3-(n-Morpholino)Propanesulfonic Acid diffusion extracellular to periplasm
   3-(n-Morpholino)Propanesulfonic Acid [extracellular space] ⇌ 3-(n-Morpholino)Propanesulfonic Acid [periplasm]

759. MOPS transport via ABC system, periplasmatic
   ATP [cytosol] + H2O [cytosol] + 3-(n-Morpholino)Propanesulfonic Acid [periplasm] → ADP [cytosol] + H+ [cytosol] + 3-(n-Morpholino)Propanesulfonic Acid [cytosol] + phosphate [cytosol]

760. Menaquinone 7 secretion, periplasmatic
   Menaquinone 7 [cytosol] → Menaquinone 7 [periplasm]

761. Menaquinone 7 diffusion extracellular to periplasm
   Menaquinone 7 [extracellular space] ⇌ Menaquinone 7 [periplasm]

762. Morphine 3-Glucuronide diffusion extracellular to periplasm
   Morphine 3-Glucuronide [extracellular space] ⇌ Morphine 3-Glucuronide [periplasm]

763. Glucuronate transport in via proton symport Morphine 3-Glucuronide, periplasmatic
   H+ [periplasm] + Morphine 3-Glucuronide [periplasm] → H+ [cytosol] + Morphine 3-Glucuronide [cytosol]

764. Morphine 6-Glucuronide diffusion extracellular to periplasm
   Morphine 6-Glucuronide [extracellular space] ⇌ Morphine 6-Glucuronide [periplasm]

765. Glucuronate transport in via proton symport Morphine 6-Glucuronide, periplasmatic
   H+ [periplasm] + Morphine 6-Glucuronide [periplasm] → H+ [cytosol] + Morphine 6-Glucuronide [cytosol]

766. beta-glucuronidase reaction product export Morphine, periplasmatic
   Morphine [cytosol] → Morphine [periplasm]

767. Morphine diffusion extracellular to periplasm
   Morphine [extracellular space] ⇌ Morphine [periplasm]

768. methanesulfonate diffusion extracellular to periplasm
   methanesulfonate [extracellular space] ⇌ methanesulfonate [periplasm]

769. methanesulfonate transport via ABC system (periplasm), periplasmatic
   ATP [cytosol] + H2O [cytosol] + methanesulfonate [periplasm] → ADP [cytosol] + H+ [cytosol] + methanesulfonate [cytosol] + phosphate [cytosol]

770. Transport of Thf, Extracellular , periplasmatic
   5-Methyltetrahydrofolate [cytosol] → 5-Methyltetrahydrofolate [periplasm]

771. Metronidazole Beta-D-Glucuronide diffusion extracellular to periplasm
   Metronidazole Beta-D-Glucuronide [extracellular space] ⇌ Metronidazole Beta-D-Glucuronide [periplasm]

772. Glucuronate transport in via proton symport Metronidazole Beta-D-Glucuronide, periplasmatic
   H+ [periplasm] + Metronidazole Beta-D-Glucuronide [periplasm] → H+ [cytosol] + Metronidazole Beta-D-Glucuronide [cytosol]

773. beta-glucuronidase reaction product export Metronidazole, periplasmatic
   Metronidazole [cytosol] → Metronidazole [periplasm]

774. Metronidazole diffusion extracellular to periplasm
   Metronidazole [extracellular space] ⇌ Metronidazole [periplasm]

775. Sodium diffusion extracellular to periplasm
   Sodium [extracellular space] ⇌ Sodium [periplasm]

776. Nicotinic acid transport by proton symport reversible, periplasmatic
   H+ [cytosol] + Nicotinate [cytosol] ⇌ H+ [periplasm] + Nicotinate [periplasm]

777. Nicotinate diffusion extracellular to periplasm
   Nicotinate [extracellular space] ⇌ Nicotinate [periplasm]

778. Sodium Proton Antiporter (H:Na Is 1:1), periplasmatic
   H+ [periplasm] + Sodium [cytosol] ⇌ H+ [cytosol] + Sodium [periplasm]

779. Nicotinamide transport by proton symport reversible, periplasmatic
   H+ [cytosol] + Nicotinamide [cytosol] ⇌ H+ [periplasm] + Nicotinamide [periplasm]

780. Nicotinamide diffusion extracellular to periplasm
   Nicotinamide [extracellular space] ⇌ Nicotinamide [periplasm]

781. Nitrosochloramphenicol diffusion extracellular to periplasm
   Nitrosochloramphenicol [extracellular space] ⇌ Nitrosochloramphenicol [periplasm]

782. Transport of Ammonium ion, periplasmatic
   Ammonium [periplasm] ⇌ Ammonium [cytosol]

783. Ammonium diffusion extracellular to periplasm
   Ammonium [extracellular space] ⇌ Ammonium [periplasm]

784. NMN diffusion extracellular to periplasm
   NMN [extracellular space] ⇌ NMN [periplasm]

785. NMN permease, periplasmatic
   NMN [periplasm] → NMN [cytosol]

786. Nitrite diffusion extracellular to periplasm
   Nitrite [extracellular space] ⇌ Nitrite [periplasm]

787. nitrite transport in via proton symport, irreversible, periplasmatic
   H+ [periplasm] + Nitrite [periplasm] → H+ [cytosol] + Nitrite [cytosol]

788. nitrate transport in via nitrite antiport, periplasmatic
   Nitrite [cytosol] + Nitrate [periplasm] → Nitrite [periplasm] + Nitrate [cytosol]

789. Nitrate diffusion extracellular to periplasm
   Nitrate [extracellular space] ⇌ Nitrate [periplasm]

790. nitrate transport via ABC system, periplasmatic, EC 3.6.3.26
   ATP [cytosol] + H2O [cytosol] + Nitrate [periplasm] → ADP [cytosol] + H+ [cytosol] + Nitrate [cytosol] + phosphate [cytosol]

791. Nisoldipine (M5) Glucuronide diffusion extracellular to periplasm
   Nisoldipine (M5) Glucuronide [extracellular space] ⇌ Nisoldipine (M5) Glucuronide [periplasm]

792. Glucuronate transport in via proton symport Nisoldipine (M5) Glucuronide, periplasmatic
   H+ [periplasm] + Nisoldipine (M5) Glucuronide [periplasm] → H+ [cytosol] + Nisoldipine (M5) Glucuronide [cytosol]

793. beta-glucuronidase reaction product export Nisoldipine (M5), periplasmatic
   Nisoldipine (M5) [cytosol] → Nisoldipine (M5) [periplasm]

794. Nisoldipine (M5) diffusion extracellular to periplasm
   Nisoldipine (M5) [extracellular space] ⇌ Nisoldipine (M5) [periplasm]

795. Norverapamil Glucuronide diffusion extracellular to periplasm
   Norverapamil Glucuronide [extracellular space] ⇌ Norverapamil Glucuronide [periplasm]

796. Glucuronate transport in via proton symport Norverapamil Glucuronide, periplasmatic
   H+ [periplasm] + Norverapamil Glucuronide [periplasm] → H+ [cytosol] + Norverapamil Glucuronide [cytosol]

797. Norverapamil diffusion extracellular to periplasm
   Norverapamil [extracellular space] ⇌ Norverapamil [periplasm]

798. Nitrazepam, Benzalin, Neozepam diffusion extracellular to periplasm
   Nitrazepam, Benzalin, Neozepam [extracellular space] ⇌ Nitrazepam, Benzalin, Neozepam [periplasm]

799. N-Hydroxylated Phenacetin Glucuronide diffusion extracellular to periplasm
   N-Hydroxylated Phenacetin Glucuronide [extracellular space] ⇌ N-Hydroxylated Phenacetin Glucuronide [periplasm]

800. Glucuronate transport in via proton symport N-Hydroxylated Phenacetin Glucuronide, periplasmatic
   N-Hydroxylated Phenacetin Glucuronide [periplasm] + H+ [periplasm] → N-Hydroxylated Phenacetin Glucuronide [cytosol] + H+ [cytosol]

801. beta-glucuronidase reaction product export N-Hydroxylated Phenacetin, periplasmatic
   N-Hydroxylated Phenacetin [cytosol] → N-Hydroxylated Phenacetin [periplasm]

802. N-Hydroxylated Phenacetin diffusion extracellular to periplasm
   N-Hydroxylated Phenacetin [extracellular space] ⇌ N-Hydroxylated Phenacetin [periplasm]

803. O2 transport in via diffusion, periplasmatic
   O2 [periplasm] → O2 [cytosol]

804. O2 diffusion extracellular to periplasm
   O2 [extracellular space] ⇌ O2 [periplasm]

805. octadecanoate (n-C18:0) diffusion extracellular to periplasm
   octadecanoate (n-C18:0) [extracellular space] ⇌ octadecanoate (n-C18:0) [periplasm]

806. Octadecanoate transport via proton symport, periplasmatic
   H+ [periplasm] + octadecanoate (n-C18:0) [periplasm] → H+ [cytosol] + octadecanoate (n-C18:0) [cytosol]

807. O-Desmethylepigalantamine Glucuronide diffusion extracellular to periplasm
   O-Desmethylepigalantamine Glucuronide [extracellular space] ⇌ O-Desmethylepigalantamine Glucuronide [periplasm]

808. Glucuronate transport in via proton symport O-Desmethylepigalantamine Glucuronide, periplasmatic
   H+ [periplasm] + O-Desmethylepigalantamine Glucuronide [periplasm] → H+ [cytosol] + O-Desmethylepigalantamine Glucuronide [cytosol]

809. beta-glucuronidase reaction product export O-Desmethylepigalantamine, periplasmatic
   O-Desmethylepigalantamine [cytosol] → O-Desmethylepigalantamine [periplasm]

810. O-Desmethylepigalantamine diffusion extracellular to periplasm
   O-Desmethylepigalantamine [extracellular space] ⇌ O-Desmethylepigalantamine [periplasm]

811. O-Desmethylgalantamine Glucuronide diffusion extracellular to periplasm
   O-Desmethylgalantamine Glucuronide [extracellular space] ⇌ O-Desmethylgalantamine Glucuronide [periplasm]

812. Glucuronate transport in via proton symport O-Desmethylgalantamine Glucuronide, periplasmatic
   H+ [periplasm] + O-Desmethylgalantamine Glucuronide [periplasm] → H+ [cytosol] + O-Desmethylgalantamine Glucuronide [cytosol]

813. beta-glucuronidase reaction product export O-Desmethylgalantamine, periplasmatic
   O-Desmethylgalantamine [cytosol] → O-Desmethylgalantamine [periplasm]

814. O-Desmethylgalantamine diffusion extracellular to periplasm
   O-Desmethylgalantamine [extracellular space] ⇌ O-Desmethylgalantamine [periplasm]

815. Etravarine Monohydroxylated Glucuronide (M7) diffusion extracellular to periplasm
   Etravarine Monohydroxylated Glucuronide (M7) [extracellular space] ⇌ Etravarine Monohydroxylated Glucuronide (M7) [periplasm]

816. Glucuronate transport in via proton symport Etravarine Monohydroxylated Glucuronide (M7), periplasmatic
   H+ [periplasm] + Etravarine Monohydroxylated Glucuronide (M7) [periplasm] → H+ [cytosol] + Etravarine Monohydroxylated Glucuronide (M7) [cytosol]

817. beta-glucuronidase reaction product export Etravarine Monohydroxylated (M1  M2  M3), periplasmatic
   Etravarine Monohydroxylated (M1, M2, M3) [cytosol] → Etravarine Monohydroxylated (M1, M2, M3) [periplasm]

818. Etravarine Monohydroxylated (M1, M2, M3) diffusion extracellular to periplasm
   Etravarine Monohydroxylated (M1, M2, M3) [extracellular space] ⇌ Etravarine Monohydroxylated (M1, M2, M3) [periplasm]

819. Phenobarbital O-Glucuronide diffusion extracellular to periplasm
   Phenobarbital O-Glucuronide [extracellular space] ⇌ Phenobarbital O-Glucuronide [periplasm]

820. Glucuronate transport in via proton symport Phenobarbital O-Glucuronide, periplasmatic
   H+ [periplasm] + Phenobarbital O-Glucuronide [periplasm] → H+ [cytosol] + Phenobarbital O-Glucuronide [cytosol]

821. beta-glucuronidase reaction product export P-Hydroxyphenobarbital, periplasmatic
   P-Hydroxyphenobarbital [cytosol] → P-Hydroxyphenobarbital [periplasm]

822. P-Hydroxyphenobarbital diffusion extracellular to periplasm
   P-Hydroxyphenobarbital [extracellular space] ⇌ P-Hydroxyphenobarbital [periplasm]

823. phenylacetate diffusion extracellular to periplasm
   phenylacetate [extracellular space] ⇌ phenylacetate [periplasm]

824. phenylacetate transport in via proton symporter, periplasmatic
   H+ [periplasm] + phenylacetate [periplasm] ⇌ H+ [cytosol] + phenylacetate [cytosol]

825. Lead diffusion extracellular to periplasm
   Lead [extracellular space] ⇌ Lead [periplasm]

826. Lead (Pb+2) ABC transporter, periplasmatic
   ATP [cytosol] + H2O [cytosol] + Lead [cytosol] → ADP [cytosol] + H+ [cytosol] + Lead [periplasm] + phosphate [cytosol]

827. p-Cresol diffusion extracellular to periplasm
   p-Cresol [extracellular space] ⇌ p-Cresol [periplasm]

828. p-cresol transport via proton symport, periplasmatic
   H+ [periplasm] + p-Cresol [periplasm] ⇌ H+ [cytosol] + p-Cresol [cytosol]

829. Protoheme diffusion extracellular to periplasm
   Protoheme [extracellular space] ⇌ Protoheme [periplasm]

830. Heme transport via ABC system, periplasmatic
   ATP [cytosol] + H2O [cytosol] + Protoheme [periplasm] → ADP [cytosol] + H+ [cytosol] + Protoheme [cytosol] + phosphate [cytosol]

831. L-phenylalanine diffusion extracellular to periplasm
   L-phenylalanine [extracellular space] ⇌ L-phenylalanine [periplasm]

832. L-phenylalanine transport via proton symport, periplasmatic
   H+ [periplasm] + L-phenylalanine [periplasm] → H+ [cytosol] + L-phenylalanine [cytosol]

833. Transport of L-Phenylalanine  via Diffusion, periplasmatic
   L-phenylalanine [periplasm] ⇌ L-phenylalanine [cytosol]

834. 3-(3-Hydroxyphenyl)Propionate Glucuronide diffusion extracellular to periplasm
   3-(3-Hydroxyphenyl)Propionate Glucuronide [extracellular space] ⇌ 3-(3-Hydroxyphenyl)Propionate Glucuronide [periplasm]

835. Glucuronate transport in via proton symport 3-(3-Hydroxyphenyl)Propionate Glucuronide, periplasmatic
   H+ [periplasm] + 3-(3-Hydroxyphenyl)Propionate Glucuronide [periplasm] → H+ [cytosol] + 3-(3-Hydroxyphenyl)Propionate Glucuronide [cytosol]

836. beta-glucuronidase reaction product export 3-(3-hydroxyphenyl)propionate, periplasmatic
   p-hydroxyphenylpropionic acid [cytosol] → p-hydroxyphenylpropionic acid [periplasm]

837. p-hydroxyphenylpropionic acid diffusion extracellular to periplasm
   p-hydroxyphenylpropionic acid [extracellular space] ⇌ p-hydroxyphenylpropionic acid [periplasm]

838. Phenacetin Glucuronide diffusion extracellular to periplasm
   Phenacetin Glucuronide [extracellular space] ⇌ Phenacetin Glucuronide [periplasm]

839. Glucuronate transport in via proton symport Phenacetin Glucuronide, periplasmatic
   H+ [periplasm] + Phenacetin Glucuronide [periplasm] → H+ [cytosol] + Phenacetin Glucuronide [cytosol]

840. Pimelate diffusion extracellular to periplasm
   Pimelate [extracellular space] ⇌ Pimelate [periplasm]

841. pimelate transport via diffusion, reversible, periplasmatic
   Pimelate [periplasm] ⇌ Pimelate [cytosol]

842. phosphate transport via ABC system, periplasmatic
   ATP [cytosol] + H2O [cytosol] + phosphate [periplasm] → ADP [cytosol] + H+ [cytosol] + 2 phosphate [cytosol]

843. PIt6b irreversible, periplasmatic
   H+ [periplasm] + phosphate [periplasm] → H+ [cytosol] + phosphate [cytosol]

844. PIt7ir, periplasmatic
   3 Sodium [periplasm] + phosphate [periplasm] → 3 Sodium [cytosol] + phosphate [cytosol]

845. hydrogenphosphate diffusion extracellular to periplasm
   phosphate [extracellular space] ⇌ phosphate [periplasm]

846. (R)-Pantothenate diffusion extracellular to periplasm
   (R)-Pantothenate [extracellular space] ⇌ (R)-Pantothenate [periplasm]

847. Pantothenate sodium symporter, periplasmatic
   Sodium [periplasm] + (R)-Pantothenate [periplasm] → Sodium [cytosol] + (R)-Pantothenate [cytosol]

848. Propionate transport via proton symport reversible, periplasmatic
   H+ [cytosol] + Propionate [cytosol] ⇌ H+ [periplasm] + Propionate [periplasm]

849. propionate diffusion extracellular to periplasm
   Propionate [extracellular space] ⇌ Propionate [periplasm]

850. Diphosphate export via proton symport, periplasmatic
   H+ [cytosol] + Diphosphate [cytosol] → H+ [periplasm] + Diphosphate [periplasm]

851. Diphosphate diffusion extracellular to periplasm
   Diphosphate [extracellular space] ⇌ Diphosphate [periplasm]

852. Phenylpropanoate diffusion extracellular to periplasm
   Phenylpropanoate [extracellular space] ⇌ Phenylpropanoate [periplasm]

853. 3-phenylpropionate transport via proton symport, reversible, periplasmatic
   H+ [periplasm] + Phenylpropanoate [periplasm] ⇌ H+ [cytosol] + Phenylpropanoate [cytosol]

854. Probenecid Acyl Beta-D-Glucuronide diffusion extracellular to periplasm
   Probenecid Acyl Beta-D-Glucuronide [extracellular space] ⇌ Probenecid Acyl Beta-D-Glucuronide [periplasm]

855. Glucuronate transport in via proton symport Probenecid Acyl Beta-D-Glucuronide, periplasmatic
   H+ [periplasm] + Probenecid Acyl Beta-D-Glucuronide [periplasm] → H+ [cytosol] + Probenecid Acyl Beta-D-Glucuronide [cytosol]

856. beta-glucuronidase reaction product export Probenecid, periplasmatic
   Probenecid [cytosol] → Probenecid [periplasm]

857. Probenecid diffusion extracellular to periplasm
   Probenecid [extracellular space] ⇌ Probenecid [periplasm]

858. Prontosil Glucuronide diffusion extracellular to periplasm
   Prontosil Glucuronide [extracellular space] ⇌ Prontosil Glucuronide [periplasm]

859. Glucuronate transport in via proton symport Prontosil Glucuronide, periplasmatic
   H+ [periplasm] + Prontosil Glucuronide [periplasm] → H+ [cytosol] + Prontosil Glucuronide [cytosol]

860. beta-glucuronidase reaction product export Prontosil, periplasmatic
   Prontosil [cytosol] → Prontosil [periplasm]

861. Prontosil diffusion extracellular to periplasm
   Prontosil [extracellular space] ⇌ Prontosil [periplasm]

862. Propranolol Glucuronide diffusion extracellular to periplasm
   Propranolol Glucuronide [extracellular space] ⇌ Propranolol Glucuronide [periplasm]

863. Glucuronate transport in via proton symport Propranolol Glucuronide, periplasmatic
   H+ [periplasm] + Propranolol Glucuronide [periplasm] → H+ [cytosol] + Propranolol Glucuronide [cytosol]

864. beta-glucuronidase reaction product export Propranolol, periplasmatic
   Propranolol [cytosol] → Propranolol [periplasm]

865. Propranolol diffusion extracellular to periplasm
   Propranolol [extracellular space] ⇌ Propranolol [periplasm]

866. L-proline diffusion extracellular to periplasm
   L-proline [extracellular space] ⇌ L-proline [periplasm]

867. Transport of Proline via Pat4, periplasmatic
   L-proline [periplasm] ⇌ L-proline [cytosol]

868. L-proline transport via ABC system, periplasmatic
   ATP [cytosol] + H2O [cytosol] + L-proline [periplasm] → ADP [cytosol] + H+ [cytosol] + phosphate [cytosol] + L-proline [cytosol]

869. L proline transport in via proton symport, periplasmatic
   H+ [periplasm] + L-proline [periplasm] → H+ [cytosol] + L-proline [cytosol]

870. Na+/Proline-L Symporter, periplasmatic
   Sodium [periplasm] + L-proline [periplasm] → Sodium [cytosol] + L-proline [cytosol]

871. Paroxetine Mii Glucuronide diffusion extracellular to periplasm
   Paroxetine Mii Glucuronide [extracellular space] ⇌ Paroxetine Mii Glucuronide [periplasm]

872. Glucuronate transport in via proton symport Paroxetine Mii Glucuronide, periplasmatic
   H+ [periplasm] + Paroxetine Mii Glucuronide [periplasm] → H+ [cytosol] + Paroxetine Mii Glucuronide [cytosol]

873. beta-glucuronidase reaction product export Paroxetine Mii, periplasmatic
   Paroxetine Mii [cytosol] → Paroxetine Mii [periplasm]

874. Paroxetine Mii diffusion extracellular to periplasm
   Paroxetine Mii [extracellular space] ⇌ Paroxetine Mii [periplasm]

875. Paroxetine Mi Glucuronide diffusion extracellular to periplasm
   Paroxetine Mi Glucuronide [extracellular space] ⇌ Paroxetine Mi Glucuronide [periplasm]

876. Glucuronate transport in via proton symport Paroxetine Mi Glucuronide, periplasmatic
   H+ [periplasm] + Paroxetine Mi Glucuronide [periplasm] → H+ [cytosol] + Paroxetine Mi Glucuronide [cytosol]

877. beta-glucuronidase reaction product export Paroxetine Mi, periplasmatic
   Paroxetine Mi [cytosol] → Paroxetine Mi [periplasm]

878. Paroxetine Mi diffusion extracellular to periplasm
   Paroxetine Mi [extracellular space] ⇌ Paroxetine Mi [periplasm]

879. pitavastatin-glucuronide diffusion extracellular to periplasm
   pitavastatin-glucuronide [extracellular space] ⇌ pitavastatin-glucuronide [periplasm]

880. Glucuronate transport in via proton symport pitavastatin-glucuronide, periplasmatic
   H+ [periplasm] + pitavastatin-glucuronide [periplasm] → H+ [cytosol] + pitavastatin-glucuronide [cytosol]

881. beta-glucuronidase reaction product export pitavastatin, periplasmatic
   pitavastatin [cytosol] → pitavastatin [periplasm]

882. pitavastatin diffusion extracellular to periplasm
   pitavastatin [extracellular space] ⇌ pitavastatin [periplasm]

883. pravastatin glucuronide diffusion extracellular to periplasm
   pravastatin glucuronide [extracellular space] ⇌ pravastatin glucuronide [periplasm]

884. Glucuronate transport in via proton symport pravastatin glucuronide, periplasmatic
   H+ [periplasm] + pravastatin glucuronide [periplasm] → H+ [cytosol] + pravastatin glucuronide [cytosol]

885. beta-glucuronidase reaction product export pravastatin, periplasmatic
   pravastatin [cytosol] → pravastatin [periplasm]

886. pravastatin diffusion extracellular to periplasm
   pravastatin [extracellular space] ⇌ pravastatin [periplasm]

887. Pyridoxamine diffusion extracellular to periplasm
   Pyridoxamine [extracellular space] ⇌ Pyridoxamine [periplasm]

888. Pyridoxamine transport via ECF transporter, periplasmatic
   ATP [cytosol] + H2O [cytosol] + Pyridoxamine [periplasm] → ADP [cytosol] + H+ [cytosol] + phosphate [cytosol] + Pyridoxamine [cytosol]

889. Pyridoxine diffusion extracellular to periplasm
   Pyridoxine [extracellular space] ⇌ Pyridoxine [periplasm]

890. Pyridoxine transport via ECF transporter, periplasmatic
   ATP [cytosol] + H2O [cytosol] + Pyridoxine [periplasm] → ADP [cytosol] + H+ [cytosol] + phosphate [cytosol] + Pyridoxine [cytosol]

891. Pyridoxal diffusion extracellular to periplasm
   Pyridoxal [extracellular space] ⇌ Pyridoxal [periplasm]

892. Pyridoxal transport via ECF transporter, periplasmatic
   ATP [cytosol] + H2O [cytosol] + Pyridoxal [periplasm] → ADP [cytosol] + H+ [cytosol] + phosphate [cytosol] + Pyridoxal [cytosol]

893. Ubiquinone-8 diffusion extracellular to periplasm
   Ubiquinone-8 [extracellular space] ⇌ Ubiquinone-8 [periplasm]

894. Lactam N-Glucuronide Of R406 diffusion extracellular to periplasm
   Lactam N-Glucuronide Of R406 [extracellular space] ⇌ Lactam N-Glucuronide Of R406 [periplasm]

895. Glucuronate transport in via proton symport Lactam N-Glucuronide Of R406, periplasmatic
   H+ [periplasm] + Lactam N-Glucuronide Of R406 [periplasm] → H+ [cytosol] + Lactam N-Glucuronide Of R406 [cytosol]

896. beta-glucuronidase reaction product export R406, periplasmatic
   R406 [cytosol] → R406 [periplasm]

897. R406 diffusion extracellular to periplasm
   R406 [extracellular space] ⇌ R406 [periplasm]

898. Glucuronide R529 diffusion extracellular to periplasm
   Glucuronide R529 [extracellular space] ⇌ Glucuronide R529 [periplasm]

899. Glucuronate transport in via proton symport Glucuronide R529, periplasmatic
   H+ [periplasm] + Glucuronide R529 [periplasm] → H+ [cytosol] + Glucuronide R529 [cytosol]

900. beta-glucuronidase reaction product export R529, periplasmatic
   R529 [cytosol] → R529 [periplasm]

901. R529 diffusion extracellular to periplasm
   R529 [extracellular space] ⇌ R529 [periplasm]

902. R788 (Fostamatinib) diffusion extracellular to periplasm
   R788 (Fostamatinib) [extracellular space] ⇌ R788 (Fostamatinib) [periplasm]

903. regorafenib-N-?î?Ö-glucuronide diffusion extracellular to periplasm
   regorafenib-N-ß-glucuronide [extracellular space] ⇌ regorafenib-N-ß-glucuronide [periplasm]

904. Glucuronate transport in via proton symport regorafenib-glucuronide, periplasmatic
   H+ [periplasm] + regorafenib-N-ß-glucuronide [periplasm] → H+ [cytosol] + regorafenib-N-ß-glucuronide [cytosol]

905. beta-glucuronidase reaction product export regorafenib, periplasmatic
   Regorafenib [cytosol] → Regorafenib [periplasm]

906. Regorafenib diffusion extracellular to periplasm
   Regorafenib [extracellular space] ⇌ Regorafenib [periplasm]

907. Repaglinide Acyl-Beta-D-Glucuronide diffusion extracellular to periplasm
   Repaglinide Acyl-Beta-D-Glucuronide [extracellular space] ⇌ Repaglinide Acyl-Beta-D-Glucuronide [periplasm]

908. Glucuronate transport in via proton symport Repaglinide Acyl-Beta-D-Glucuronide, periplasmatic
   H+ [periplasm] + Repaglinide Acyl-Beta-D-Glucuronide [periplasm] → H+ [cytosol] + Repaglinide Acyl-Beta-D-Glucuronide [cytosol]

909. beta-glucuronidase reaction product export Repaglinide, periplasmatic
   Repaglinide [cytosol] → Repaglinide [periplasm]

910. Repaglinide diffusion extracellular to periplasm
   Repaglinide [extracellular space] ⇌ Repaglinide [periplasm]

911. Riboflavin diffusion extracellular to periplasm
   Riboflavin [extracellular space] ⇌ Riboflavin [periplasm]

912. riboflavin transport in via proton symport reversible, periplasmatic
   H+ [periplasm] + Riboflavin [periplasm] ⇌ H+ [cytosol] + Riboflavin [cytosol]

913. D-ribose diffusion extracellular to periplasm
   D-ribose [extracellular space] ⇌ D-ribose [periplasm]

914. D-ribose transport via ABC system, periplasmatic, EC 3.6.3.17
   ATP [cytosol] + H2O [cytosol] + D-ribose [periplasm] → ADP [cytosol] + H+ [cytosol] + phosphate [cytosol] + D-ribose [cytosol]

915. D-ribose transport out via ABC system, periplasmatic
   ATP [cytosol] + H2O [cytosol] + D-ribose [cytosol] → ADP [cytosol] + H+ [cytosol] + phosphate [cytosol] + D-ribose [periplasm]

916. SKF 104557 Carbamyl Glucuronide diffusion extracellular to periplasm
   SKF 104557 Carbamyl Glucuronide [extracellular space] ⇌ SKF 104557 Carbamyl Glucuronide [periplasm]

Subsystem: Transport, periplasmatic